One subsystem of KBase model GCF_000022085.1, a genome-scale metabolic model of Methylobacterium nodulans ORS 2060: 5 reactions and 29 genes.
The model file names no subsystems; reactions are grouped by the subsystem or pathway that their identifiers have in BiGG, VMH, KEGG or MetaCyc, so a group may be only a fragment of its pathway.

- NAD + CoA + 3-Oxopropanoate <-> NADH + CO2 + Acetyl-CoA in the cytosol. 3-Oxopropanoate:NAD+ oxidoreductase (decarboxylating, CoA-acetylating) (EC 1.2.1.18, 1.2.1.27), encoded by MNOD_RS12075 and MNOD_RS10495 and MNOD_RS38155.
- L-Alanine + 3-Oxopropanoate <-> Pyruvate + beta-Alanine in the cytosol. L-Alanine:3-oxopropanoate aminotransferase (EC 2.6.1.18), encoded by MNOD_RS20995 and MNOD_RS16120.
- NADH + 2 H+ + beta-Alanine <-> H2O + NAD + 3-Aminopropanal in the cytosol. 3-aminopropanal:NAD+ oxidoreductase (EC 1.2.1.-, 1.2.1.19, 1.2.1.3), encoded by MNOD_RS26015 and MNOD_RS37595 and MNOD_RS35765 and MNOD_RS13850 and MNOD_RS07620 and MNOD_RS32090.
- ATP + beta-Alanine + Pantoate -> PPi + AMP + 2 H+ + PAN in the cytosol. (R)-Pantoate:beta-alanine ligase (AMP-forming) (EC 6.3.2.1), encoded by MNOD_RS04880.
- 3-Hydroxypropanoyl-CoA <-> H2O + Acrylyl-CoA in the cytosol. 3-Hydroxypropionyl-CoA hydro-lyase (EC 4.2.1.116, 4.2.1.17), encoded by MNOD_RS15905 and MNOD_RS26135 and MNOD_RS15890 and MNOD_RS13525 and MNOD_RS13185 and MNOD_RS16435 and MNOD_RS15915 and MNOD_RS15485 and MNOD_RS03160 and MNOD_RS00685 and MNOD_RS03910 and MNOD_RS30470 and MNOD_RS18785 and MNOD_RS05605 and MNOD_RS05815 and MNOD_RS25755 and MNOD_RS39690.

Subsystem: beta-Alanine metabolism